One subsystem of Clostridium_innocuum_HFG2 (aitorres2/Analysis-of-Metabolic-Interactions-in-a-Synthetic-Consortium-Including-Butyrogenic-Gut-Microbes), a genome-scale metabolic model of [Clostridium] innocuum: 5 reactions and 3 genes.

- H+ + ATP + AMP <-> 2 ADP in the cytosol. ATP:AMP phosphotransferase (EC 2.7.4.3), encoded by contig_2_119899_119255.
- GTP + L-Aspartate + IMP -> Phosphate + 2 H+ + GDP + Adenylosuccinate in the cytosol. IMP:L-aspartate ligase (GDP-forming) (EC 6.3.4.4), encoded by contig_3_167180_165882.
- Adenylosuccinate <-> AMP + Fumarate in the cytosol. N6-(1,2-dicarboxyethyl)AMP AMP-lyase (fumarate-forming) (EC 4.3.2.2), encoded by contig_3_160651_162078.
- SAICAR <-> H+ + Fumarate + AICAR in the cytosol. 1-(5'-Phosphoribosyl)-5-amino-4-(N-succinocarboxamide)-imidazole AMP-lyase (EC 4.3.2.2), encoded by contig_3_160651_162078.
- H+ + ATP + dAMP <-> ADP + dADP in the cytosol. ATP:dAMP phosphotransferase (EC 2.7.4.3), encoded by contig_2_119899_119255.

Genes: contig_2_119899_119255, contig_3_160651_162078, contig_3_167180_165882

Subsystem: adenosine ribonucleotides de novo biosynthesis